One subsystem of 1622.0 (lanl/friendlyNets), a genome-scale metabolic model of Ligilactobacillus murinus: 3 reactions.
The model file names no subsystems; reactions are grouped by the subsystem or pathway that their identifiers have in BiGG, VMH, KEGG or MetaCyc, so a group may be only a fragment of its pathway.

1. rxn43975_c0, EC 2.7.1.185
   ATP + Mevalonic acid => (3R)-5-hydroxy-3-methyl-3-(phosphonatooxy)pentanoate + ADP + H+  (cytosol)

2. (R)-mevalonate 3-phosphate 5-hosphotransferase, EC 2.7.1.186
   ATP + (3R)-5-hydroxy-3-methyl-3-(phosphonatooxy)pentanoate => (3R)-3-methyl-3,5-bis(phosphonatooxy)pentanoate + ADP + H+  (cytosol)

3. rxn41263_c0, EC 4.1.1.110
   H+ + (3R)-3-methyl-3,5-bis(phosphonatooxy)pentanoate => Isopentenyl phosphate + Phosphate + CO2  (cytosol)

Subsystem: mevalonate pathway III (archaea)